Galactose metabolism - Psychrobacter sp. KH172YL61
KEGG pathway pky00052
Organism: Psychrobacter sp. KH172YL61 (Prokaryotes > Bacteria > other Gammaproteobacteria > Psychrobacter)
Genes are placed on KEGG's reference pathway by orthology. The organism may not use every step.
Class: Metabolism > Carbohydrate metabolism

Reactions
  D-Glucose 1-phosphate <=> UDP-glucose. UTP + D-Glucose 1-phosphate <=> Diphosphate + UDP-glucose (R00289, EC 2.7.7.9). Catalysed by UTP--glucose-1-phosphate uridylyltransferase: galU (PKHYL_01840).
  D-Glucose 1-phosphate <=> alpha-D-Glucose 6-phosphate (R00959, EC 5.4.2.2). Catalysed by phosphomannomutase / phosphoglucomutase: algC (PKHYL_31150).
